One subsystem of E. coli iJR904 (bioasp/meneco-pp), a genome-scale metabolic model of an organism or community that the file does not name: 13 reactions.
The model file names no subsystems; reactions are grouped by the subsystem or pathway that their identifiers have in BiGG, VMH, KEGG or MetaCyc, so a group may be only a fragment of its pathway.

reaction | equation | compartment | EC | gene rule | PMID
Homoserine O-succinyltransferase | hom-L + Succinyl-CoA => O-Succinyl-L-homoserine + CoA | cytosol | 2.3.1.46 | - | -
O-succinylhomoserine lyase (L-cysteine) | cys-L + O-Succinyl-L-homoserine => Succinate + H+ + cyst-L | cytosol | 2.5.1.48 | - | -
Cystathionine b-lyase | cyst-L + H2O => Pyruvate + hcys-L + Ammonium | cytosol | 4.4.1.8 | - | -
Homocysteine Methyltransferase | hcys-L + S-Methyl-L-methionine => H+ + 2 met-L | cytosol | 2.1.1.10 | - | -
Methionine adenosyltransferase | ATP C10H12N5O13P3 + H2O + met-L => Diphosphate + Phosphate + S-Adenosyl-L-methionine | cytosol | 2.5.1.6 | - | -
Methionine oxidation (spontaneous) | Hydrogen peroxide + met-L => metsox-S-L + H2O | cytosol | - | - | -
L-methionine-S-oxide reductase | metsox-S-L + Reduced thioredoxin => H2O + Oxidized thioredoxin + met-L | cytosol | 1.8.4.13, 1.8.4.14 | - | -
Methionine oxidation 2 (spontaneous) | Hydrogen peroxide + met-L => metsox-R-L + H2O | cytosol | - | - | -
L-methionine-R-sulfoxide reductase | metsox-R-L + Reduced thioredoxin => H2O + Oxidized thioredoxin + met-L | cytosol | 1.8.4.14 | - | -
Methionine synthase | 5-Methyltetrahydrofolate + hcys-L => H+ + 5,6,7,8-Tetrahydrofolate + met-L | cytosol | 2.1.1.13 | - | -
S-ribosylhomocysteine cleavage enzyme | S-Ribosyl-L-homocysteine => 4,5-dihydroxy-2,3-pentanedione + hcys-L | cytosol | 4.4.1.21 | - | -
4,5-dihydroxy-2,3-pentanedione cyclization (spontaneous) | 4,5-dihydroxy-2,3-pentanedione => (2R,4S)-2-methyl-2,4-dihydroxydihydrofuran-3-one | cytosol | - | - | -
(2R,4S)-2-methyl-2,3,3,4-tetrahydroxytetrahydrofuran synthesis (spontaneous) | H2O + (2R,4S)-2-methyl-2,4-dihydroxydihydrofuran-3-one => (2R,4S)-2-methyl-2,3,3,4-tetrahydroxytetrahydrofuran | cytosol | - | - | -

Subsystem: Methionine Metabolism